A KEGG organism pathway
Organism: Bacteroides fragilis BOB25 (Prokaryotes > Bacteria > Bacteroidota > Bacteroides)
Derived from the reference map by orthology, which does not show that the pathway is active here.

Reaction sequence 1
Step 1: Chorismate => Anthranilate. Chorismate + Ammonia <=> Anthranilate + Pyruvate + H2O (R00985, EC 4.1.3.27). Catalysed by anthranilate synthase component I: VU15_11915; anthranilate synthase component II: VU15_11920. Alternatively: Chorismate + L-Glutamine <=> Anthranilate + Pyruvate + L-Glutamate (R00986, EC 4.1.3.27). Catalysed by anthranilate synthase component I: VU15_11915; anthranilate synthase component II: VU15_11920.
Step 2: Anthranilate <=> N-(5-Phospho-D-ribosyl)anthranilate. N-(5-Phospho-D-ribosyl)anthranilate + Diphosphate <=> Anthranilate + 5-Phospho-alpha-D-ribose 1-diphosphate (R01073, EC 2.4.2.18). Catalysed by anthranilate phosphoribosyltransferase: VU15_11925.
Step 3: N-(5-Phospho-D-ribosyl)anthranilate <=> 1-(2-Carboxyphenylamino)-1-deoxy-D-ribulose 5-phosphate (R03509, EC 5.3.1.24). Catalysed by phosphoribosylanthranilate isomerase: VU15_11935.
Step 4: 1-(2-Carboxyphenylamino)-1-deoxy-D-ribulose 5-phosphate <=> Indoleglycerol phosphate. 1-(2-Carboxyphenylamino)-1-deoxy-D-ribulose 5-phosphate <=> Indoleglycerol phosphate + CO2 + H2O (R03508, EC 4.1.1.48). Catalysed by indole-3-glycerol phosphate synthase: VU15_11930.
Step 5: Indoleglycerol phosphate <=> L-Tryptophan. L-Serine + Indoleglycerol phosphate <=> L-Tryptophan + D-Glyceraldehyde 3-phosphate + H2O (R02722, EC 4.2.1.20). Catalysed by tryptophan synthase alpha chain: VU15_11940; tryptophan synthase beta chain: VU15_11910; tryptophan synthase beta chain: VU15_05365.

Reaction sequence 2 (genes listed for only part of it)
Step 1: Phosphoenolpyruvate + D-Erythrose 4-phosphate => 2-Dehydro-3-deoxy-D-arabino-heptonate 7-phosphate. Reaction R01826. No gene is listed for this step.
Step 2: 2-Dehydro-3-deoxy-D-arabino-heptonate 7-phosphate => 3-Dehydroquinate. 2-Dehydro-3-deoxy-D-arabino-heptonate 7-phosphate <=> 3-Dehydroquinate + Orthophosphate (R03083, EC 4.2.3.4). Catalysed by 3-dehydroquinate synthase: VU15_03095.
Step 3: 3-Dehydroquinate <=> 3-Dehydroshikimate. 3-Dehydroquinate <=> 3-Dehydroshikimate + H2O (R03084, EC 4.2.1.10). Catalysed by 3-dehydroquinate dehydratase II: VU15_20795.
Step 4: 3-Dehydroshikimate <=> Shikimate. Reaction R02413. No gene is listed for this step.
Step 5: Shikimate => Shikimate 3-phosphate. ATP + Shikimate <=> ADP + Shikimate 3-phosphate (R02412, EC 2.7.1.71). Catalysed by shikimate kinase: VU15_00510.
Step 6: Shikimate 3-phosphate <=> 5-O-(1-Carboxyvinyl)-3-phosphoshikimate. Phosphoenolpyruvate + Shikimate 3-phosphate <=> Orthophosphate + 5-O-(1-Carboxyvinyl)-3-phosphoshikimate (R03460, EC 2.5.1.19). Catalysed by 3-phosphoshikimate 1-carboxyvinyltransferase: VU15_03030.
Step 7: 5-O-(1-Carboxyvinyl)-3-phosphoshikimate => Chorismate. 5-O-(1-Carboxyvinyl)-3-phosphoshikimate <=> Chorismate + Orthophosphate (R01714, EC 4.2.3.5). Catalysed by chorismate synthase: VU15_17005.

Reaction sequence 3
Step 1: Chorismate <=> Prephenate (R01715, EC 5.4.99.5). Catalysed by chorismate mutase: VU15_17685.
Step 2: Prephenate => Phenylpyruvate. Prephenate <=> Phenylpyruvate + H2O + CO2 (R01373, EC 4.2.1.51). Catalysed by prephenate dehydratase: VU15_17675.
Step 3: Phenylpyruvate <=> L-Phenylalanine. L-Phenylalanine + 2-Oxoglutarate <=> Phenylpyruvate + L-Glutamate (R00694, EC 2.6.1.1, 2.6.1.9). Catalysed by aspartate aminotransferase: VU15_02150, VU15_06690; histidinol-phosphate aminotransferase: VU15_13625.

Further reactions
3-(4-Hydroxyphenyl)pyruvate <=> L-Tyrosine. L-Tyrosine + 2-Oxoglutarate <=> 3-(4-Hydroxyphenyl)pyruvate + L-Glutamate (R00734, EC 2.6.1.1, 2.6.1.9). Catalysed by aspartate aminotransferase: VU15_02150, VU15_06690; histidinol-phosphate aminotransferase: VU15_13625.
L-Arogenate => L-Phenylalanine. L-Arogenate <=> L-Phenylalanine + H2O + CO2 (R00691, EC 4.2.1.51). Catalysed by prephenate dehydratase: VU15_17675.
Indoleglycerol phosphate <=> Indole. Indoleglycerol phosphate <=> Indole + D-Glyceraldehyde 3-phosphate (R02340, EC 4.2.1.20). Catalysed by tryptophan synthase alpha chain: VU15_11940; tryptophan synthase beta chain: VU15_11910; tryptophan synthase beta chain: VU15_05365.
Indole => L-Tryptophan. L-Serine + Indole <=> L-Tryptophan + H2O (R00674, EC 4.2.1.20). Catalysed by tryptophan synthase alpha chain: VU15_11940; tryptophan synthase beta chain: VU15_11910; tryptophan synthase beta chain: VU15_05365.

Name of this pathway: Phenylalanine, tyrosine and tryptophan biosynthesis - Bacteroides fragilis BOB25
KEGG pathway bfb00400
Class: Metabolism > Amino acid metabolism

Modules complete in this genome
Tryptophan biosynthesis, chorismate => tryptophan (M00023)
